One subsystem of AGORA2 Acinetobacter pittii CIP 70 29, a genome-scale metabolic model of Acinetobacter pittii CIP 70 29, version 2.01: 26 reactions and 28 genes.

- S-Adenosyl-L-methionine + zymosterol ⇌ S-Adenosyl-L-homocysteine + Fecosterol + H+ in the cytosol. S-Adenosyl-L-methionine:zymosterol C-methyltransferase, encoded by F928_RS19535 or WP_005079164.1.
- S-Adenosyl-L-methionine + Cycloartenol ⇌ 24-Methylenecycloartanol + S-Adenosyl-L-homocysteine + H+ in the cytosol. S-Adenosyl-L-methionine: Cycloartenol Methyltransferase, encoded by F928_RS19535 or WP_005079164.1.
- Protein N6,N6-dimethyl-L-lysine + S-Adenosyl-L-methionine ⇌ Protein N6,N6,N6-trimethyl-L-lysine + S-Adenosyl-L-homocysteine in the cytosol. S-Adenosyl-L-methionine:cytochrome-c-L-lysine N6-methyltransferase, encoded by F928_RS21630.
- S-Adenosyl-L-methionine + Calmodulin L-lysine ⇌ S-Adenosyl-L-homocysteine + Calmodulin N6-methyl-L-lysine + H+ in the cytosol. S-Adenosyl-L-methionine:calmodulin-L-lysine N6-methyltransferase, encoded by F928_RS21630.
- 16-Methoxy-2,3-dihydro-3-hydroxytabersonine + S-Adenosyl-L-methionine ⇌ S-Adenosyl-L-homocysteine + Deacetoxyvindoline + H+ in the cytosol. S-adenosyl-L-methionine:16-methoxy-2,3-dihydro-3-hydroxytabersonine N-methyltransferase, encoded by F928_RS18880 or WP_002117298.1.
- 4-coumaroyl-CoA(4-) + 4 H+ + 3 Malonyl-CoA + NADPH ⇌ 3 CO2 + 4 CoA + H2O + Isoliquiritigenin + NADP+ in the cytosol. malonyl-CoA:4-coumaroyl-CoA malonyltransferase (cyclizing, reducing), encoded by WP_005074009.1 or WP_005076700.1 or WP_005069941.1 or WP_005074169.1.
- Deoxylimonate + H2O ⇌ Deoxylimononic acid D-ring-lactone + H+ in the cytosol. Deoxylimonate A-ring-lactonohydrolase, encoded by F928_RS08360 or F928_RS08715 or WP_002115207.1 or WP_002116064.1 or F928_RS07115 or F928_RS07325.
- Flavonol 3-O-D-glucoside + Malonyl-CoA ⇌ CoA + Flavonol 3-O-(6-O-malonyl-beta-D-glucoside) in the cytosol. Malonyl-CoA:flavonol-3-O-beta-D-glucoside malonyltransferase, encoded by WP_002121957.1.
- Isotrifoliin + Malonyl-CoA ⇌ CoA + Quercetin 3-O-malonylglucoside in the cytosol. malonyl-CoA:flavonol-3-O-beta-D-glucoside 6-O-malonyltransferase, encoded by WP_002121957.1.
- Caffeoyl-CoA + Pelargonidin 3,5-di-beta-D-glucoside ⇌ CoA + H+ + Pelargonidin 3-glucoside 5-caffeoylglucoside in the cytosol. hydroxycinnamoyl-CoA:anthocyanidin 3,5-diglucoside 5-O-glucoside-6-O-hydroxycinnamoyltransferase, encoded by F928_RS18345.
- Caffeoyl-CoA + Delphinidin 3,5-diglucoside ⇌ CoA + Delphinidin 3-glucoside 5-caffoyl-glucoside + H+ in the cytosol. hydroxycinnamoyl-CoA:anthocyanidin 3,5-diglucoside 5-O-glucoside-6-O-hydroxycinnamoyltransferase, encoded by F928_RS18345.
- 4-coumaroyl-CoA(4-) + Pelargonidin 3,5-di-beta-D-glucoside ⇌ Pelargonidin 3-O-beta-D-glucoside 5-O-(6-coumaroyl-beta-D-glucoside) + CoA in the cytosol. hydroxycinnamoyl-CoA:anthocyanidin 3,5-diglucoside 5-O-glucoside-6-O-hydroxycinnamoyltransferase, encoded by F928_RS18345.
- 4-coumaroyl-CoA(4-) + Delphinidin 3,5-diglucoside ⇌ Delphinidin 3-O-beta-D-glucoside 5-O-(6-coumaroyl-beta-D-glucoside) + CoA in the cytosol. hydroxycinnamoyl-CoA:anthocyanidin 3,5-diglucoside 5-O-glucoside-6-O-hydroxycinnamoyltransferase, encoded by F928_RS18345.
- Caffeoyl-CoA + Cyanin ⇌ Cyanidin 3-glucoside 5-caffeoylglucoside + CoA + H+ in the cytosol. hydroxycinnamoyl-CoA:anthocyanidin 3,5-diglucoside 5-O-glucoside-6-O-hydroxycinnamoyltransferase, encoded by F928_RS18345.
- 4-coumaroyl-CoA(4-) + Cyanin ⇌ Cyanidin 3-O-beta-D-glucoside 5-O-(6-coumaroyl-beta-D-glucoside) + CoA in the cytosol. hydroxycinnamoyl-CoA:anthocyanidin 3,5-diglucoside 5-O-glucoside-6-O-hydroxycinnamoyltransferase, encoded by F928_RS18345.
- Kievitone hydrate ⇌ H2O + Kievitone in the cytosol. Kievitone-hydrate hydro-lyase, encoded by F928_RS08225.
- anthranilate + Malonyl-CoA ⇌ CoA + N-Malonylanthranilate in the cytosol. Malonyl-CoA:anthranilate N-malonyltransferase, encoded by F928_RS06300 or WP_002118664.1.
- 4-Methylcatechol + O2 ⇌ 3-Methyl-cis,cis-muconate + 2 H+ in the cytosol. 4-Methylcatechol:oxygen 1,2-oxidoreductase(decyclizing), encoded by F928_RS09915 or WP_005069135.1.
- NAD+ + (R)-Mandelate ⇌ Benzoylformate + H+ + NADH in the cytosol. (R)-mandelate:NAD+ 2-oxidoreductase, encoded by WP_005079195.1 or F928_RS19690.
- O2 + Quercetin ⇌ 2-Protocatechoylphloroglucinolcarboxylate + carbon monoxide in the cytosol. quercetin:oxygen 2,3-oxidoreductase (decyclizing), encoded by WP_005071982.1.
- H2O + NAD+ + (R)-(+)-Citronellal ⇌ Citronellate + 2 H+ + NADH in the cytosol. (R)-(+)-Citronellal:NAD+ Oxidoreductase, encoded by WP_005079195.1 or F928_RS19690.
- H2O + NAD+ + (S)-3,7-Dimethyloct-6-enal ⇌ Citronellate + 2 H+ + NADH in the cytosol. (S)-(-)-Citronellal:NAD+ Oxidoreductase, encoded by WP_005079195.1 or F928_RS19690.
- NADP+ + Thiomorpholine 3-carboxylate ⇌ 3,4-Dehydrothiomorpholine-3-carboxylate + H+ + NADPH in the cytosol. thiomorpholine-3-carboxylate:NADP+ 5,6-oxidoreductase, encoded by WP_005066848.1 or F928_RS17905.
- NAD+ + Thiomorpholine 3-carboxylate ⇌ 3,4-Dehydrothiomorpholine-3-carboxylate + H+ + NADH in the cytosol. thiomorpholine-3-carboxylate:NAD+ 5,6-oxidoreductase, encoded by WP_005066848.1 or F928_RS17905.
- Violaxanthin ⇌ Neoxanthin in the cytosol. violaxanthin-neoxanthin isomerase (epoxide-opening), encoded by WP_002117975.1.
- 9-cis-Neoxanthin ⇌ 9-cis-Violaxanthin in the cytosol. violaxanthin-neoxanthin isomerase (epoxide-opening), encoded by WP_002117975.1.

Subsystem: Flavonoid, isoflavonoid, and polyphenol metabolism